Methane metabolism in Burkholderia sp. YI23
Subsystem of Path2Models BMID000000141872, a genome-scale metabolic model of Burkholderia sp. YI23. It holds 39 reactions and 99 genes.
The model assigns no subsystems; reactions are grouped by the KEGG pathway of their KEGG reaction, so a group may be only a fragment of its pathway. Arrows are two-way because the pipeline did not curate directions.

reaction | equation | compartment | EC | gene rule | PMID
MNXR2184_i: D-fructose-1,6-bisphosphate D-glyceraldehyde-3-phosphate-lyase (glycerone-phosphate-forming) | D-fructofuranose 1,6-bisphosphate(4-) ⇌ D-glyceraldehyde 3-phosphate + glycerone phosphate | intracellular | 4.1.2.13 | BYI23_A004700 or BYI23_B014360 or BYI23_D009890 | -
MNXR1537_i: ATP:glycerone phosphotransferase | H(+) + ADP + glycerone phosphate ⇌ ATP + glycerone | intracellular | 2.7.1.29 | BYI23_B006200 or BYI23_B006210 or BYI23_C002700 or BYI23_C002710 or BYI23_C005880 or BYI23_C005890 | -
MNXR39683_i: D-Fructose-1,6-bisphosphate 1-phosphohydrolase | H2O + D-fructofuranose 1,6-bisphosphate(4-) ⇌ beta-D-fructofuranose 6-phosphate(2-) + phosphate | intracellular | 3.1.3.11 | BYI23_A006740 or BYI23_B014330 | -
MNXR39694_i: ATP:D-fructose-6-phosphate 1-phosphotransferase | H(+) + D-fructofuranose 1,6-bisphosphate(4-) + ADP ⇌ ATP + beta-D-fructofuranose 6-phosphate(2-) | intracellular | 2.7.1.11 | BYI23_A006740 or BYI23_B014330 | -
MNXR32268_i: 3-Phosphoserine:2-oxoglutarate aminotransferase | 2-oxoglutarate + O-phospho-L-serine ⇌ 3-phospho-hydroxypyruvate + L-glutamate | intracellular | 2.6.1.52 | BYI23_A019910 | -
MNXR4184_i: 3-Phospho-D-glycerate:NAD+ 2-oxidoreductase | H(+) + NADH(2-) + 3-phospho-hydroxypyruvate ⇌ 3-phospho-D-glycerate + NAD(+) | intracellular | 1.1.1.95 | BYI23_A000140 or BYI23_C002270 or BYI23_D000950 or BYI23_D003040 | -
MNXR4195_i: 2-Phospho-D-glycerate 2,3-phosphomutase | 3-phospho-D-glycerate ⇌ 2-phospho-D-glycerate | intracellular | 5.4.2.1, 5.4.2.4 | BYI23_A002040 or BYI23_A003330 or BYI23_A016810 or BYI23_D010010 | -
MNXR1898_i: 2-phospho-D-glycerate hydro-lyase (phosphoenolpyruvate-forming) | H2O + phosphoenolpyruvate ⇌ 2-phospho-D-glycerate | intracellular | 4.2.1.11 | BYI23_A017620 or BYI23_C005560 or BYI23_D015360 | -
MNXR3464_i: (S)-malate:NAD+ oxidoreductase | H(+) + NADH(2-) + oxaloacetate ⇌ NAD(+) + (S)-malate | intracellular | 1.1.1.299, 1.1.1.37, 1.1.1.38 | BYI23_B011890 | -
MNXR2769_i: D-Glycerate:NAD+ 2-oxidoreductase | H(+) + NADH(2-) + 3-hydroxypyruvate ⇌ D-glycerate + NAD(+) | intracellular | 1.1.1.26, 1.1.1.29, 1.1.1.79, 1.1.1.81 | BYI23_A000770 or BYI23_C009010 or BYI23_D015380 | -
MNXR651_i: Formaldehyde:NAD+ oxidoreductase | H2O + formaldehyde + NAD(+) ⇌ 2 H(+) + NADH(2-) + formate | intracellular | 1.2.1.22, 1.2.1.24, 1.2.1.3, 1.2.1.32, 1.2.1.46, 1.5.1.12 | BYI23_B012620 or BYI23_B014630 | -
MNXR2200_i: Formate:NAD+ oxidoreductase | formate + NAD(+) ⇌ NADH(2-) + CO(2) | intracellular | 1.2.1.2 | BYI23_A019990 or BYI23_A020000 or BYI23_A020010 or BYI23_A020020 or BYI23_B000300 or BYI23_B000310 or BYI23_B000320 or BYI23_B000330 | -
MNXR4381_i: phosphate:oxaloacetate carboxy-lyase (adding phosphate;phosphoenolpyruvate-forming) | H(+) + oxaloacetate + phosphate ⇌ CO(2) + H2O + phosphoenolpyruvate | intracellular | 4.1.1.31 | BYI23_A006280 or BYI23_A000150 | -
MNXR8397_i: carbon-monoxide,water:ferredoxin oxidoreductase | CO(2) + reduced ferredoxin ⇌ oxidized ferredoxin + H2O + carbon monoxide(1+) | intracellular | 1.2.7.4 | BYI23_A027300 or BYI23_A027320 or BYI23_C001530 or BYI23_C001540 or BYI23_C003160 or BYI23_C003170 or BYI23_C013280 or BYI23_C013300 or BYI23_D006320 or BYI23_D006330 | -
MNXR18594_i: carbon monoxide dehydrogenase/acetyl-CoA synthase (CODH/ACS) | H(+) + acetyl-CoA(4-) + 5,6,7,8-tetrahydromethanopterin(3-) ⇌ CoA + 5-methyl-5,6,7,8-tetrahydromethanopterin + carbon monoxide(1+) | intracellular | 1.2.7.4, 1.2.99.2, 2.1.1.245, 2.3.1.-, 2.3.1.169 | BYI23_A027300 or BYI23_A027320 or BYI23_C001530 or BYI23_C001540 or BYI23_C003160 or BYI23_C003170 or BYI23_C013280 or BYI23_C013300 or BYI23_D006320 or BYI23_D006330 | -
MNXR56605_i: pyruvate:ferredoxin 2-oxidoreductase (CoA-acetylating) | H(+) + CO(2) + reduced ferredoxin + acetyl-CoA(4-) ⇌ CoA + oxidized ferredoxin + pyruvate | intracellular | 1.2.7.-, 1.2.7.1 | BYI23_A009040 or BYI23_A009050 or BYI23_A009060 or BYI23_A016170 or BYI23_B003530 or BYI23_B014740 or BYI23_D010890 or BYI23_D011410 or BYI23_D011420 or BYI23_D011430 | -
MNXR4414_i: ATP:pyruvate,water phosphotransferase | H2O + pyruvate + ATP ⇌ 2 H(+) + AMP + phosphoenolpyruvate + phosphate | intracellular | 2.7.9.2 | BYI23_A010760 or BYI23_A004690 or BYI23_D015370 | -
MNXR56435_i: Formylmethanofuran:(acceptor) oxidoreductase | 4 H(+) + methanofuranate(4-) + CO(2) + AH2 ⇌ N-formylmethanofuran(5-) + H2O + an oxidized electron acceptor | intracellular | 1.2.99.5 | BYI23_B014200 or BYI23_B014220 or BYI23_B014230 | -
MNXR6072_i: Formylmethanofuran:5,6,7,8-tetrahydromethanopterin 5-formyltransferase | H(+) + N-formylmethanofuran(5-) + 5,6,7,8-tetrahydromethanopterin(3-) ⇌ methanofuranate(4-) + N(5)-formyl-5,6,7,8-tetrahydromethanopterin(3-) | intracellular | 2.3.1.101 | BYI23_B014210 | -
MNXR17801_i: R08060 | N-formylmethanofuran(5-) + H2O ⇌ methanofuranate(4-) + formate | intracellular | 1.2.99.5 | BYI23_B014200 or BYI23_B014220 or BYI23_B014230 | -
MNXR4826_i: S-Formylglutathione hydrolase | H2O + S-formylglutathionate(1-) ⇌ H(+) + formate + glutathione | intracellular | 3.1.2.12 | BYI23_A004970 | -
MNXR6148_i: formate:NADP+ oxidoreductase | formate + NADP(+) ⇌ CO(2) + NADPH | intracellular | 1.2.1.2, 1.2.1.43 | BYI23_A019990 or BYI23_A020000 or BYI23_A020010 or BYI23_A020020 or BYI23_B000300 or BYI23_B000310 or BYI23_B000320 or BYI23_B000330 | -
MNXR5519_i: 5,10-Methenyltetrahydromethanopterin 10-hydrolase (decyclizing) | H2O + 5,10-(methanylylidene)tetrahydromethanopterin(2-) ⇌ H(+) + N(5)-formyl-5,6,7,8-tetrahydromethanopterin(3-) | intracellular | 3.5.4.27 | BYI23_B014460 | -
MNXR2062_i: S-(hydroxymethyl)glutathione dehydrogenase | H(+) + NADH(2-) + S-formylglutathionate(1-) ⇌ S-(hydroxymethyl)glutathione(1-) + NAD(+) | intracellular | 1.-.-.-, 1.1.1.284 | BYI23_A004960 or BYI23_C000340 or BYI23_C000650 | -
MNXR6057_i: Methane,NADH:oxygen oxidoreductase (hydroxylating) | H(+) + NADH(2-) + dioxygen + methane ⇌ methanol + H2O + NAD(+) | intracellular | 1.14.13.25 | BYI23_A000050 | -
MNXR14745_i: methanol:ferricytochrome-c oxidoreductase | 2 H(+) + 2 ferrocytochrome c + formaldehyde ⇌ methanol + 2 ferricytochrome c | intracellular | 1.1.2.7 | BYI23_C003010 or BYI23_C003020 or BYI23_C003030 or BYI23_C003040 or BYI23_A003650 or BYI23_B009790 or BYI23_C003790 or BYI23_C010490 or BYI23_D013020 | -
MNXR640_i: methanol:NAD+ oxidoreductase | H(+) + NADH(2-) + formaldehyde ⇌ methanol + NAD(+) | intracellular | 1.1.1.244 | BYI23_A003650 or BYI23_B009790 or BYI23_C003790 or BYI23_C010490 or BYI23_D013020 or BYI23_C003010 or BYI23_C003020 or BYI23_C003030 or BYI23_C003040 | -
MNXR10335_i: Methanol:oxygen oxidereductase | hydrogen peroxide + formaldehyde ⇌ methanol + dioxygen | intracellular | 1.1.3.13 | BYI23_A003650 or BYI23_B009790 or BYI23_C003790 or BYI23_C010490 or BYI23_D013020 or BYI23_C003010 or BYI23_C003020 or BYI23_C003030 or BYI23_C003040 | -
MNXR4486_i: O-phospho-L-serine phosphohydrolase | H2O + O-phospho-L-serine ⇌ L-serine + phosphate | intracellular | 3.1.3.2, 3.1.3.26, 3.1.3.3, 3.1.3.8 | BYI23_A015130 | -
MNXR5465_i: L-Serine:glyoxylate aminotransferase | L-serine + glyoxylate ⇌ glycine + 3-hydroxypyruvate | intracellular | 2.6.1.45 | BYI23_D007780 or BYI23_A021710 or BYI23_C011530 or BYI23_D006640 | -
MNXR2619_i: 5,10-Methylenetetrahydrofolate:glycine hydroxymethyltransferase | (6R)-5,10-methylenetetrahydrofolate + H2O + glycine ⇌ L-serine + (6S)-5,6,7,8-tetrahydrofolate | intracellular | 2.1.2.1 | BYI23_A021710 or BYI23_C011530 or BYI23_D006640 or BYI23_A026280 | -
MNXR18595_i: 5,10-methylenetetrahydromethanopterin:glycine hydroxymethyltransferase | H2O + glycine + 5,10-methylenetetrahydromethanopterin(3-) ⇌ L-serine + 5,6,7,8-tetrahydromethanopterin(3-) | intracellular | 2.1.2.-, 2.1.2.1 | BYI23_A021710 or BYI23_C011530 or BYI23_D006640 | -
MNXR17799_i: R08058 | H2O + 5,10-methylenetetrahydromethanopterin(3-) ⇌ formaldehyde + 5,6,7,8-tetrahydromethanopterin(3-) | intracellular | 4.3.-.- | BYI23_B014430 or BYI23_D012810 | -
MNXR57492_i: methylamine:amicyanin oxidoreductase (deaminating) | NH4(+) + a reduced amicyanin + formaldehyde ⇌ Amicyanin + H2O + methylammonium | intracellular | 1.4.9.1 | BYI23_B006010 or BYI23_B006040 | -
MNXR4502_i: acetyl-CoA:phosphate acetyltransferase | CoA + acetyl phosphate(2-) ⇌ acetyl-CoA(4-) + phosphate | intracellular | 2.3.1.8 | BYI23_C010430 or BYI23_D002720 | -
MNXR453_i: Acetate:CoA ligase (AMP-forming) | diphosphate(3-) + AMP + acetyl-CoA(4-) ⇌ CoA + acetate + ATP | intracellular | 6.2.1.1 | BYI23_A009340 or BYI23_B010190 or BYI23_D005770 or BYI23_D013080 | -
MNXR390_i: ATP:acetate phosphotransferase | acetyl phosphate(2-) + ADP ⇌ acetate + ATP | intracellular | 2.7.2.1, 2.7.2.15 | BYI23_D002730 | -
MNXR17800_i: R08059 | NADPH + 5,10-(methanylylidene)tetrahydromethanopterin(2-) ⇌ NADP(+) + 5,10-methylenetetrahydromethanopterin(3-) | intracellular | 1.5.1.- | BYI23_B014480 | -
MNXR6366_i: 5,10-Methylenetetrahydromethanopterin:coenzyme-F420 oxidoreductase | H(+) + reduced coenzyme F420 + 5,10-(methanylylidene)tetrahydromethanopterin(2-) ⇌ 2 H(+) + coenzyme gamma-F420-2(4-) + 5,10-methylenetetrahydromethanopterin(3-) | intracellular | 1.12.98.2, 1.5.99.9 | BYI23_B014480 | -

Genes: BYI23_A004700, BYI23_B014360, BYI23_D009890, BYI23_A017620, BYI23_C005560, BYI23_D015360, BYI23_A002040, BYI23_A003330, BYI23_A016810, BYI23_D010010, BYI23_A006740, BYI23_B014330, BYI23_A009340, BYI23_B010190, BYI23_D005770, BYI23_D013080, BYI23_B011890, BYI23_D007780, BYI23_A021710, BYI23_C011530, BYI23_D006640, BYI23_A000140, BYI23_C002270, BYI23_D000950, BYI23_D003040, BYI23_A019910, BYI23_A015130, BYI23_A026280, BYI23_A000770, BYI23_C009010, BYI23_D015380, BYI23_C010430, BYI23_D002720, BYI23_D002730, BYI23_B006200, BYI23_B006210, BYI23_C002700, BYI23_C002710, BYI23_C005880, BYI23_C005890, BYI23_A006280, BYI23_A000150, BYI23_A010760, BYI23_A004690, BYI23_D015370, BYI23_B012620, BYI23_B014630, BYI23_A019990, BYI23_A020000, BYI23_A020010, BYI23_A020020, BYI23_B000300, BYI23_B000310, BYI23_B000320, BYI23_B000330, BYI23_A027300, BYI23_A027320, BYI23_C001530, BYI23_C001540, BYI23_C003160, BYI23_C003170, BYI23_C013280, BYI23_C013300, BYI23_D006320, BYI23_D006330, BYI23_A004970, BYI23_A004960, BYI23_C000340, BYI23_C000650, BYI23_C003010, BYI23_C003020, BYI23_C003030, BYI23_C003040, BYI23_A003650, BYI23_B009790, BYI23_C003790, BYI23_C010490, BYI23_D013020, BYI23_B006010, BYI23_B006040, BYI23_B014430, BYI23_D012810, BYI23_B014480, BYI23_B014460, BYI23_B014210, BYI23_B014200, BYI23_B014220, BYI23_B014230, BYI23_A000050, BYI23_A009040, BYI23_A009050, BYI23_A009060, BYI23_A016170, BYI23_B003530, BYI23_B014740, BYI23_D010890, BYI23_D011410, BYI23_D011420, BYI23_D011430